Pathway: Biosynthesis of cofactors - Candidatus Methanogranum gryphiswaldense
KEGG pathway meuz01240
Organism: Candidatus Methanogranum gryphiswaldense (Prokaryotes > Archaea > Thermoplasmatota > Methanogranum)
Derived from the reference map by orthology, which does not show that the pathway is active here.
Class: Pathway map

2-Oxocarboxylic acid chain extension, 2-oxoglutarate => 2-oxoadipate => 2-oxopimelate => 2-oxosuberate (module M00608, complete in this genome):
Step 1: 2-Oxoglutarate + Acetyl-CoA => (R)-2-Hydroxybutane-1,2,4-tricarboxylate. Acetyl-CoA + H2O + 2-Oxoglutarate <=> (R)-2-Hydroxybutane-1,2,4-tricarboxylate + CoA (R00271, EC 2.3.3.14). Catalysed by methanogen homocitrate synthase: KRP56_01640.
Step 2: (R)-2-Hydroxybutane-1,2,4-tricarboxylate => (Z)-But-1-ene-1,2,4-tricarboxylate. (R)-2-Hydroxybutane-1,2,4-tricarboxylate <=> (Z)-But-1-ene-1,2,4-tricarboxylate + H2O (R03444, EC 4.2.1.114). Catalysed by methanogen homoaconitase large subunit: KRP56_01645; methanogen homoaconitase small subunit: KRP56_01650, KRP56_05135.
Step 3: (Z)-But-1-ene-1,2,4-tricarboxylate => Homoisocitrate. Homoisocitrate <=> (Z)-But-1-ene-1,2,4-tricarboxylate + H2O (R04371, EC 4.2.1.114). Catalysed by methanogen homoaconitase large subunit: KRP56_01645; methanogen homoaconitase small subunit: KRP56_01650, KRP56_05135.
- Alternative to steps 2-3: (R)-2-Hydroxybutane-1,2,4-tricarboxylate <=> Homoisocitrate (R09720, EC 4.2.1.114). Catalysed by methanogen homoaconitase large subunit: KRP56_01645; methanogen homoaconitase small subunit: KRP56_01650, KRP56_05135.
Step 4: Homoisocitrate => 2-Oxoadipate. Homoisocitrate + NAD+ <=> 2-Oxoadipate + CO2 + NADH + H+ (R01934, EC 1.1.1.87). Catalysed by methanogen homoisocitrate dehydrogenase: KRP56_01655.
Step 5: 2-Oxoadipate + Acetyl-CoA => (R)-(Homo)2-citrate. 2-Oxoadipate + Acetyl-CoA + H2O <=> (R)-(Homo)2-citrate + CoA (R08331, EC 2.3.3.-). Catalysed by methanogen homocitrate synthase: KRP56_01640.
Step 6: (R)-(Homo)2-citrate => cis-(Homo)2-aconitate. (R)-(Homo)2-citrate <=> cis-(Homo)2-aconitate + H2O (R10392, EC 4.2.1.114). Catalysed by methanogen homoaconitase large subunit: KRP56_01645; methanogen homoaconitase small subunit: KRP56_01650, KRP56_05135.
Step 7: cis-(Homo)2-aconitate => (-)-threo-Iso(homo)2-citrate. cis-(Homo)2-aconitate + H2O <=> (-)-threo-Iso(homo)2-citrate (R10393, EC 4.2.1.114). Catalysed by methanogen homoaconitase large subunit: KRP56_01645; methanogen homoaconitase small subunit: KRP56_01650, KRP56_05135.
- Alternative to steps 6-7: (R)-(Homo)2-citrate <=> (-)-threo-Iso(homo)2-citrate (R10391, EC 4.2.1.114). Catalysed by methanogen homoaconitase large subunit: KRP56_01645; methanogen homoaconitase small subunit: KRP56_01650, KRP56_05135.
Step 8: (-)-threo-Iso(homo)2-citrate => 2-Oxopimelate. (-)-threo-Iso(homo)2-citrate + NAD+ <=> 2-Oxopimelate + CO2 + NADH + H+ (R08214, EC 1.1.1.-). Catalysed by methanogen homoisocitrate dehydrogenase: KRP56_01655.
Step 9: 2-Oxopimelate + Acetyl-CoA => (R)-(Homo)3-citrate. 2-Oxopimelate + Acetyl-CoA + H2O <=> (R)-(Homo)3-citrate + CoA (R08332, EC 2.3.3.-). Catalysed by methanogen homocitrate synthase: KRP56_01640.
Step 10: (R)-(Homo)3-citrate => cis-(Homo)3-aconitate. (R)-(Homo)3-citrate <=> cis-(Homo)3-aconitate + H2O (R10395, EC 4.2.1.114). Catalysed by methanogen homoaconitase large subunit: KRP56_01645; methanogen homoaconitase small subunit: KRP56_01650, KRP56_05135.
Step 11: cis-(Homo)3-aconitate => (-)-threo-Iso(homo)3-citrate. cis-(Homo)3-aconitate + H2O <=> (-)-threo-Iso(homo)3-citrate (R10396, EC 4.2.1.114). Catalysed by methanogen homoaconitase large subunit: KRP56_01645; methanogen homoaconitase small subunit: KRP56_01650, KRP56_05135.
- Alternative to steps 10-11: (R)-(Homo)3-citrate <=> (-)-threo-Iso(homo)3-citrate (R10394, EC 4.2.1.114). Catalysed by methanogen homoaconitase large subunit: KRP56_01645; methanogen homoaconitase small subunit: KRP56_01650, KRP56_05135.
Step 12: (-)-threo-Iso(homo)3-citrate => 2-Oxosuberate. (-)-threo-Iso(homo)3-citrate + NAD+ <=> 2-Oxosuberate + CO2 + NADH + H+ (R08215, EC 1.1.1.-). Catalysed by methanogen homoisocitrate dehydrogenase: KRP56_01655.

Thiamine biosynthesis, prokaryotes, AIR (+ DXP/tyrosine) => TMP/TPP (module M00127, complete in this genome):
Step 1: Sulfur-carrier protein => Adenylyl-[sulfur-carrier protein]. Sulfur-carrier protein + ATP <=> Adenylyl-[sulfur-carrier protein] + Diphosphate (R07459, EC 2.7.7.73). Catalysed by sulfur carrier protein ThiS adenylyltransferase: thiF (KRP56_05075).
Step 2: Adenylyl-[sulfur-carrier protein] => Thiocarboxy-[sulfur-carrier protein]. [Enzyme]-S-sulfanylcysteine + Adenylyl-[sulfur-carrier protein] + Reduced acceptor <=> AMP + Thiocarboxy-[sulfur-carrier protein] + [Enzyme]-cysteine + Acceptor (R07461, EC 2.8.1.4). Catalysed by tRNA uracil 4-sulfurtransferase: KRP56_00955, KRP56_05420, KRP56_05425, KRP56_07445.
Step 3: New starting compound: L-Tyrosine => Iminoglycine. L-Tyrosine + S-Adenosyl-L-methionine + Reduced acceptor <=> Iminoglycine + 4-Cresol + 5'-Deoxyadenosine + L-Methionine + Acceptor (R10246, EC 4.1.99.19). Catalysed by 2-iminoacetate synthase: thiH (KRP56_05085).
Step 4: 1-Deoxy-D-xylulose 5-phosphate + Iminoglycine + Thiocarboxy-[sulfur-carrier protein] => 2-[(2R,5Z)-2-Carboxy-4-methylthiazol-5(2H)-ylidene]ethyl phosphate. 1-Deoxy-D-xylulose 5-phosphate + Iminoglycine + Thiocarboxy-[sulfur-carrier protein] <=> 2-[(2R,5Z)-2-Carboxy-4-methylthiazol-5(2H)-ylidene]ethyl phosphate + Sulfur-carrier protein + 2 H2O (R10247, EC 2.8.1.10). Catalysed by thiazole synthase: KRP56_05080.
Step 5: 2-[(2R,5Z)-2-Carboxy-4-methylthiazol-5(2H)-ylidene]ethyl phosphate => 2-(2-Carboxy-4-methylthiazol-5-yl)ethyl phosphate. Reaction R09977. No gene is listed for this step.
Step 6: New starting compound: Aminoimidazole ribotide => 4-Amino-2-methyl-5-(phosphooxymethyl)pyrimidine. Aminoimidazole ribotide + S-Adenosyl-L-methionine <=> 4-Amino-2-methyl-5-(phosphooxymethyl)pyrimidine + 5'-Deoxyadenosine + L-Methionine + Formate + CO (R03472, EC 4.1.99.17). Catalysed by phosphomethylpyrimidine synthase: thiC (KRP56_00180).
Step 7: 4-Amino-2-methyl-5-(phosphooxymethyl)pyrimidine => 4-Amino-5-hydroxymethyl-2-methylpyrimidine diphosphate. ATP + 4-Amino-2-methyl-5-(phosphooxymethyl)pyrimidine <=> ADP + 4-Amino-5-hydroxymethyl-2-methylpyrimidine diphosphate (R04509, EC 2.7.4.7). Catalysed by hydroxymethylpyrimidine kinase / phosphomethylpyrimidine kinase / thiamine-phosphate diphosphorylase: thiD (KRP56_05050).
Step 8: 4-Amino-5-hydroxymethyl-2-methylpyrimidine diphosphate + 2-(2-Carboxy-4-methylthiazol-5-yl)ethyl phosphate => Thiamin monophosphate. 4-Amino-5-hydroxymethyl-2-methylpyrimidine diphosphate + 2-(2-Carboxy-4-methylthiazol-5-yl)ethyl phosphate <=> Thiamin monophosphate + Diphosphate + CO2 (R10712, EC 2.5.1.3). Catalysed by thiamine-phosphate pyrophosphorylase: thiE (KRP56_05065), KRP56_05090; hydroxymethylpyrimidine kinase / phosphomethylpyrimidine kinase / thiamine-phosphate diphosphorylase: thiD.
Step 9: Thiamin monophosphate => Thiamin diphosphate. ATP + Thiamin monophosphate <=> ADP + Thiamin diphosphate (R00617, EC 2.7.4.16). Catalysed by thiamine-monophosphate kinase: thiL (KRP56_07235).

De novo pyrimidine biosynthesis, glutamine (+ PRPP) => UMP (module M00051, complete in this genome):
Step 1: L-Glutamine => Carbamoyl phosphate. 2 ATP + L-Glutamine + HCO3- + H2O <=> 2 ADP + Orthophosphate + L-Glutamate + Carbamoyl phosphate (R00575, EC 6.3.5.5). Catalysed by carbamoyl-phosphate synthase large subunit: carB (KRP56_02730); carbamoyl-phosphate synthase small subunit: carA (KRP56_02725).
Step 2: Carbamoyl phosphate => N-Carbamoyl-L-aspartate. Carbamoyl phosphate + L-Aspartate <=> Orthophosphate + N-Carbamoyl-L-aspartate (R01397, EC 2.1.3.2). Catalysed by aspartate carbamoyltransferase catalytic subunit: pyrB (KRP56_06080); aspartate carbamoyltransferase regulatory subunit: pyrI (KRP56_06085).
Step 3: N-Carbamoyl-L-aspartate => (S)-Dihydroorotate. (S)-Dihydroorotate + H2O <=> N-Carbamoyl-L-aspartate (R01993, EC 3.5.2.3). Catalysed by dihydroorotase: KRP56_06610.
Step 4: (S)-Dihydroorotate => Orotate. (S)-Dihydroorotate + NAD+ <=> Orotate + H+ + NADH (R01869, EC 1.3.1.14). Catalysed by dihydroorotate dehydrogenase electron transfer subunit: KRP56_04690; dihydroorotate dehydrogenase (NAD+) catalytic subunit: KRP56_04685.
Step 5: Orotate + 5-Phospho-alpha-D-ribose 1-diphosphate => Orotidine 5'-phosphate. Orotidine 5'-phosphate + Diphosphate <=> Orotate + 5-Phospho-alpha-D-ribose 1-diphosphate (R01870, EC 2.4.2.10). Catalysed by orotate phosphoribosyltransferase: pyrE (KRP56_01175).
Step 6: Orotidine 5'-phosphate => UMP. Orotidine 5'-phosphate <=> UMP + CO2 (R00965, EC 4.1.1.23). Catalysed by orotidine-5'-phosphate decarboxylase: pyrF (KRP56_00010).

Pyrimidine ribonucleotide biosynthesis, UMP => UDP/UTP,CDP/CTP (module M00052, complete in this genome):
Step 1: UMP <=> UDP. ATP + UMP <=> ADP + UDP (R00158, EC 2.7.4.22). Catalysed by uridylate kinase: pyrH (KRP56_06770).
Step 2: UDP <=> UTP. ATP + UDP <=> ADP + UTP (R00156, EC 2.7.4.6). Catalysed by nucleoside-diphosphate kinase: ndk (KRP56_00710).
Step 3: UTP => CTP. ATP + UTP + Ammonia <=> ADP + Orthophosphate + CTP (R00571, EC 6.3.4.2). Catalysed by CTP synthase: pyrG (KRP56_01715). Alternatively: ATP + UTP + L-Glutamine + H2O <=> ADP + Orthophosphate + CTP + L-Glutamate (R00573, EC 6.3.4.2). Catalysed by CTP synthase: pyrG.
Step 4: CTP <=> CDP. ATP + CDP <=> ADP + CTP (R00570, EC 2.7.4.6). Catalysed by nucleoside-diphosphate kinase: ndk.

Adenine ribonucleotide biosynthesis, IMP => ADP,ATP (module M00049, complete in this genome):
Step 1: IMP => N6-(1,2-Dicarboxyethyl)-AMP. GTP + IMP + L-Aspartate <=> GDP + Orthophosphate + N6-(1,2-Dicarboxyethyl)-AMP (R01135, EC 6.3.4.4). Catalysed by adenylosuccinate synthase: KRP56_03350.
Step 2: N6-(1,2-Dicarboxyethyl)-AMP => AMP. N6-(1,2-Dicarboxyethyl)-AMP <=> Fumarate + AMP (R01083, EC 4.3.2.2). Catalysed by adenylosuccinate lyase: purB (KRP56_04255).
Step 3: AMP => ADP. ATP + AMP <=> 2 ADP (R00127, EC 2.7.4.3). Catalysed by adenylate kinase: KRP56_06710; adenylate kinase: KRP56_00570.
Step 4: ADP => ATP. ATP + NDP <=> ADP + Nucleoside triphosphate (R00331, EC 2.7.4.6). Catalysed by nucleoside-diphosphate kinase: ndk.

C1-unit interconversion, prokaryotes (module M00140, complete in this genome):
Step 1: Tetrahydrofolate => 5,10-Methylenetetrahydrofolate. 5,10-Methylenetetrahydrofolate + Glycine + H2O <=> Tetrahydrofolate + L-Serine (R00945, EC 2.1.2.1). Catalysed by glycine hydroxymethyltransferase: KRP56_03315.
Step 2: 5,10-Methylenetetrahydrofolate <=> 5,10-Methenyltetrahydrofolate. 5,10-Methylenetetrahydrofolate + NADP+ <=> 5,10-Methenyltetrahydrofolate + NADPH (R01220, EC 1.5.1.5). Catalysed by methylenetetrahydrofolate dehydrogenase (NADP+) / methenyltetrahydrofolate cyclohydrolase: KRP56_01065.
Step 3: 5,10-Methenyltetrahydrofolate <=> 10-Formyltetrahydrofolate. 5,10-Methenyltetrahydrofolate + H2O <=> 10-Formyltetrahydrofolate + H+ (R01655, EC 3.5.4.9). Catalysed by methylenetetrahydrofolate dehydrogenase (NADP+) / methenyltetrahydrofolate cyclohydrolase: KRP56_01065.
Step 4: 10-Formyltetrahydrofolate => Tetrahydrofolate. Tetrahydrofolate + Formate + ATP <=> ADP + Orthophosphate + 10-Formyltetrahydrofolate (R00943, EC 6.3.4.3). Catalysed by formate--tetrahydrofolate ligase: KRP56_03155.

Cobalamin biosynthesis, anaerobic, uroporphyrinogen III => sirohydrochlorin => cobyrinate a,c-diamide (module M00924, partly present):
Step 1: Uroporphyrinogen III => Precorrin 2. 2 S-Adenosyl-L-methionine + Uroporphyrinogen III <=> 2 S-Adenosyl-L-homocysteine + Precorrin 2 (R03194, EC 2.1.1.107). Catalysed by uroporphyrin-III C-methyltransferase: cobA (KRP56_02510).
Step 2: Precorrin 2 => Sirohydrochlorin. Precorrin 2 + NAD+ <=> Sirohydrochlorin + NADH + H+ (R03947, EC 1.3.1.76). Catalysed by precorrin-2 dehydrogenase: KRP56_02485.
Step 3: Sirohydrochlorin => Cobalt-sirohydrochlorin. Sirohydrochlorin + Cobalt ion <=> Cobalt-sirohydrochlorin + 2 H+ (R05807, EC 4.99.1.3). Catalysed by sirohydrochlorin cobaltochelatase: KRP56_04280; sirohydrochlorin cobaltochelatase: KRP56_02450.
Step 4: Cobalt-sirohydrochlorin => Cobalt-factor III. Cobalt-sirohydrochlorin + S-Adenosyl-L-methionine <=> Cobalt-factor III + S-Adenosyl-L-homocysteine (R05808, EC 2.1.1.151). Catalysed by precorrin-2/cobalt-factor-2 C20-methyltransferase: cobI (KRP56_02480).
Step 5: Cobalt-factor III => Cobalt-precorrin 4. S-Adenosyl-L-methionine + Cobalt-factor III + Reduced acceptor <=> S-Adenosyl-L-homocysteine + Cobalt-precorrin 4 + Acceptor (R11580, EC 2.1.1.272). Catalysed by precorrin-3B C17-methyltransferase / cobalt-factor III methyltransferase: cobJ (KRP56_02475).
Step 6: Cobalt-precorrin 4 => Cobalt-precorrin 5A. Cobalt-precorrin 4 + S-Adenosyl-L-methionine <=> Cobalt-precorrin 5A + S-Adenosyl-L-homocysteine (R05810, EC 2.1.1.271). Catalysed by precorrin-4/cobalt-precorrin-4 C11-methyltransferase: cobM (KRP56_02470).
Step 7: Cobalt-precorrin 5A => Cobalt-precorrin 5B. Cobalt-precorrin 5A + H2O <=> Cobalt-precorrin 5B + Acetaldehyde (R07772, EC 3.7.1.12). Catalysed by cobalt-precorrin 5A hydrolase: KRP56_02605.
Step 8: Cobalt-precorrin 5B => Cobalt-precorrin 6. Cobalt-precorrin 5B + S-Adenosyl-L-methionine <=> Cobalt-precorrin 6 + S-Adenosyl-L-homocysteine (R07773, EC 2.1.1.195). Catalysed by cobalt-precorrin-5B (C1)-methyltransferase: cbiD (KRP56_02600).
Step 9: Cobalt-precorrin 6 => Cobalt-dihydro-precorrin 6. Reaction R05812. No gene is listed for this step.
Step 10: Cobalt-dihydro-precorrin 6 => Cobalt-precorrin 7. Cobalt-dihydro-precorrin 6 + S-Adenosyl-L-methionine <=> Cobalt-precorrin 7 + S-Adenosyl-L-homocysteine + CO2 (R07774, EC 2.1.1.196). Catalysed by precorrin-6B C5,15-methyltransferase / cobalt-precorrin-6B C5,C15-methyltransferase: cobK (KRP56_02610).
Step 11: Cobalt-precorrin 7 => Cobalt-precorrin 8. Cobalt-precorrin 7 + S-Adenosyl-L-methionine <=> Cobalt-precorrin 8 + S-Adenosyl-L-homocysteine (R07775, EC 2.1.1.289). Catalysed by precorrin-6B C5,15-methyltransferase / cobalt-precorrin-6B C5,C15-methyltransferase: cobK.
Step 12: Cobalt-precorrin 8 <=> Cobyrinate (R05814, EC 5.4.99.60). Catalysed by precorrin-8X/cobalt-precorrin-8 methylmutase: KRP56_02595.
Step 13: Cobyrinate => Cob(II)yrinate a,c diamide. Cobyrinate + 2 L-Glutamine + 2 ATP + 2 H2O <=> Cob(II)yrinate a,c diamide + 2 L-Glutamate + 2 ADP + 2 Orthophosphate (R05815, EC 6.3.5.11). Catalysed by cobyrinic acid a,c-diamide synthase: cobB (KRP56_02465), KRP56_02615.

Cobalamin biosynthesis, aerobic, uroporphyrinogen III => precorrin 2 => cobyrinate a,c-diamide (module M00925, partly present):
Step 1: Uroporphyrinogen III => Precorrin 2. Reaction R03194 (cobA), as in step 1 of module M00924.
Step 2: Precorrin 2 => Precorrin 3A. S-Adenosyl-L-methionine + Precorrin 2 <=> S-Adenosyl-L-homocysteine + Precorrin 3A + H+ (R03948, EC 2.1.1.130). Catalysed by precorrin-2/cobalt-factor-2 C20-methyltransferase: cobI.
Step 3: Precorrin 3A => Precorrin 3B. Reaction R05217. No gene is listed for this step.
Step 4: Precorrin 3B => Precorrin 4. S-Adenosyl-L-methionine + Precorrin 3B <=> S-Adenosyl-L-homocysteine + Precorrin 4 (R05180, EC 2.1.1.131). Catalysed by precorrin-3B C17-methyltransferase / cobalt-factor III methyltransferase: cobJ.
Step 5: Precorrin 4 => Precorrin 5. S-Adenosyl-L-methionine + Precorrin 4 <=> S-Adenosyl-L-homocysteine + Precorrin 5 (R05181, EC 2.1.1.133). Catalysed by precorrin-4/cobalt-precorrin-4 C11-methyltransferase: cobM.
Step 6: Precorrin 5 => Precorrin 6X. Reaction R05219. No gene is listed for this step.
Step 7: Precorrin 6X => Precorrin 6Y. Reaction R05150. No gene is listed for this step.
Step 8: Precorrin 6Y => Precorrin 8X. 2 S-Adenosyl-L-methionine + Precorrin 6Y <=> 2 S-Adenosyl-L-homocysteine + Precorrin 8X + CO2 (R05149, EC 2.1.1.132). Catalysed by precorrin-6B C5,15-methyltransferase / cobalt-precorrin-6B C5,C15-methyltransferase: cobK.
Step 9: Precorrin 8X <=> Hydrogenobyrinate (R05177, EC 5.4.99.61). Catalysed by precorrin-8X/cobalt-precorrin-8 methylmutase: KRP56_02595.
Step 10: Hydrogenobyrinate => Hydrogenobyrinate a,c diamide. Hydrogenobyrinate + 2 L-Glutamine + 2 ATP + 2 H2O <=> Hydrogenobyrinate a,c diamide + 2 Orthophosphate + 2 L-Glutamate + 2 ADP (R05224, EC 6.3.5.9). Catalysed by cobyrinic acid a,c-diamide synthase: cobB, KRP56_02615.
Step 11: Hydrogenobyrinate a,c diamide => Cob(II)yrinate a,c diamide. Hydrogenobyrinate a,c diamide + Cobalt ion + ATP + H2O <=> Cob(II)yrinate a,c diamide + Orthophosphate + ADP + H+ (R05227, EC 6.6.1.2). Catalysed by cobaltochelatase CobN: cobN (KRP56_03940), cobN (KRP56_06190).

Heme biosynthesis, plants and bacteria, glutamate => heme (module M00121, partly present):
Step 1: L-Glutamate => L-Glutamyl-tRNA(Glu). tRNA(Glu) + L-Glutamate + ATP <=> L-Glutamyl-tRNA(Glu) + Diphosphate + AMP (R05578, EC 6.1.1.17). Catalysed by glutamyl-tRNA synthetase: KRP56_03330.
Step 2: L-Glutamyl-tRNA(Glu) => (S)-4-Amino-5-oxopentanoate. L-Glutamyl-tRNA(Glu) + NADPH + H+ <=> (S)-4-Amino-5-oxopentanoate + tRNA(Glu) + NADP+ (R04109, EC 1.2.1.70). Catalysed by glutamyl-tRNA reductase: hemA (KRP56_02490).
Step 3: (S)-4-Amino-5-oxopentanoate => 5-Aminolevulinate. 5-Aminolevulinate <=> (S)-4-Amino-5-oxopentanoate (R02272, EC 5.4.3.8). Catalysed by glutamate-1-semialdehyde 2,1-aminomutase: KRP56_02500.
Step 4: 5-Aminolevulinate => Porphobilinogen. 2 5-Aminolevulinate <=> Porphobilinogen + 2 H2O (R00036, EC 4.2.1.24). Catalysed by porphobilinogen synthase: hemB (KRP56_02495).
Step 5: Porphobilinogen => Hydroxymethylbilane. 4 Porphobilinogen + H2O <=> Hydroxymethylbilane + 4 Ammonia (R00084, EC 2.5.1.61). Catalysed by hydroxymethylbilane synthase: hemC (KRP56_02505).
Step 6: Hydroxymethylbilane => Uroporphyrinogen III. Hydroxymethylbilane <=> Uroporphyrinogen III + H2O (R03165, EC 4.2.1.75). Catalysed by uroporphyrinogen-III synthase: KRP56_02515.
Step 7: Uroporphyrinogen III => Coproporphyrinogen III. Uroporphyrinogen III <=> Coproporphyrinogen III + 4 CO2 (R03197, EC 4.1.1.37). Catalysed by uroporphyrinogen decarboxylase: KRP56_02225, KRP56_05440.
Step 8: Coproporphyrinogen III => Protoporphyrinogen IX. Reaction R03220 or R06895. No gene is listed for this step.
Step 9: Protoporphyrinogen IX => Protoporphyrin. Reaction R03222 or R09489 or R12605. No gene is listed for this step.
Step 10: Protoporphyrin => Heme. Reaction R00310. No gene is listed for this step.

NAD biosynthesis, aspartate => quinolinate => NAD (module M00115, partly present):
Step 1: L-Aspartate => Iminoaspartate. L-Aspartate + NAD+ <=> Iminoaspartate + NADH + H+ (R07410, EC 1.4.1.21). Catalysed by aspartate dehydrogenase: nadX (KRP56_07330). Alternatively: L-Aspartate + NADP+ <=> Iminoaspartate + NADPH + H+ (R07407, EC 1.4.1.21). Catalysed by aspartate dehydrogenase: nadX.
Step 2: Iminoaspartate => Quinolinate. Quinolinate + 2 H2O + Orthophosphate <=> Iminoaspartate + Glycerone phosphate (R04292, EC 2.5.1.72). Catalysed by quinolinate synthase: nadA (KRP56_03375).
Step 3: Quinolinate => Nicotinate D-ribonucleotide. Nicotinate D-ribonucleotide + Diphosphate + CO2 <=> Quinolinate + 5-Phospho-alpha-D-ribose 1-diphosphate (R03348, EC 2.4.2.19). Catalysed by nicotinate-nucleotide pyrophosphorylase (carboxylating): nadC (KRP56_00990).
Step 4: Nicotinate D-ribonucleotide => Deamino-NAD+. Reaction R03005. No gene is listed for this step.
Step 5: Deamino-NAD+ => NAD+. ATP + Deamino-NAD+ + Ammonia <=> AMP + Diphosphate + NAD+ (R00189, EC 6.3.1.5). Catalysed by NAD+ synthase: KRP56_06440.

Cobalamin biosynthesis, cobyrinate a,c-diamide => cobalamin (module M00122, partly present):
Step 1: Cob(II)yrinate a,c diamide => Adenosyl cobyrinate a,c diamide. 2 ATP + 2 Cob(II)yrinate a,c diamide + [Reduced NADPH---hemoprotein reductase] <=> 2 Triphosphate + 2 Adenosyl cobyrinate a,c diamide + [Oxidized NADPH---hemoprotein reductase] (R12184, EC 2.5.1.17). Catalysed by cob(I)alamin adenosyltransferase: cobO (KRP56_04770).
Step 2: Adenosyl cobyrinate a,c diamide => Adenosyl cobyrinate hexaamide. Adenosyl cobyrinate a,c diamide + 4 L-Glutamine + 4 ATP + 4 H2O <=> Adenosyl cobyrinate hexaamide + 4 L-Glutamate + 4 Orthophosphate + 4 ADP (R05225, EC 6.3.5.10). Catalysed by adenosylcobyric acid synthase: KRP56_03470, KRP56_03475.
Step 3: Adenosyl cobyrinate hexaamide => Adenosyl cobinamide. ATP + Adenosyl cobyrinate hexaamide + (R)-1-Aminopropan-2-ol <=> ADP + Orthophosphate + Adenosyl cobinamide (R07302, EC 6.3.1.10). Catalysed by adenosylcobinamide-phosphate synthase: cbiB (KRP56_05975).
Step 4: Adenosyl cobinamide => Adenosyl cobinamide phosphate. Reaction R05221 or R06558. No gene is listed for this step.
- Alternative to steps 3-4: Adenosyl cobyrinate hexaamide => Adenosyl cobinamide phosphate. Adenosyl cobyrinate hexaamide + D-1-Aminopropan-2-ol O-phosphate + ATP <=> Adenosyl cobinamide phosphate + ADP + Orthophosphate (R06529, EC 6.3.1.10). Catalysed by adenosylcobinamide-phosphate synthase: cbiB.
Step 5: Adenosyl cobinamide phosphate => Adenosine-GDP-cobinamide. Reaction R05222. No gene is listed for this step.
Step 6: New starting compound: Dimethylbenzimidazole => N1-(5-Phospho-alpha-D-ribosyl)-5,6-dimethylbenzimidazole. Reaction R04148. No gene is listed for this step.
Step 7: N1-(5-Phospho-alpha-D-ribosyl)-5,6-dimethylbenzimidazole => alpha-Ribazole. Reaction R04594. No gene is listed for this step.
Step 8: Adenosine-GDP-cobinamide + alpha-Ribazole => Cobamide coenzyme. Cobamide coenzyme + GMP <=> Adenosine-GDP-cobinamide + alpha-Ribazole (R05223, EC 2.7.8.26). Catalysed by adenosylcobinamide-GDP ribazoletransferase: cobS (KRP56_05965).

Riboflavin biosynthesis, fungi, GTP => riboflavin/FMN/FAD (module M00911, partly present):
Step 1: GTP => 2,5-Diamino-6-(5-phospho-D-ribosylamino)pyrimidin-4(3H)-one. Reaction R00425. No gene is listed for this step.
Step 2: 2,5-Diamino-6-(5-phospho-D-ribosylamino)pyrimidin-4(3H)-one => 2,5-Diamino-6-(5-phospho-D-ribitylamino)pyrimidin-4(3H)-one. 2,5-Diamino-6-(5-phospho-D-ribosylamino)pyrimidin-4(3H)-one + NADH + H+ <=> 2,5-Diamino-6-(5-phospho-D-ribitylamino)pyrimidin-4(3H)-one + NAD+ (R09375, EC 1.1.1.302). Catalysed by 2,5-diamino-6-(ribosylamino)-4(3H)-pyrimidinone 5'-phosphate reductase: KRP56_01265. Alternatively: 2,5-Diamino-6-(5-phospho-D-ribosylamino)pyrimidin-4(3H)-one + NADPH + H+ <=> 2,5-Diamino-6-(5-phospho-D-ribitylamino)pyrimidin-4(3H)-one + NADP+ (R09376, EC 1.1.1.302). Catalysed by 2,5-diamino-6-(ribosylamino)-4(3H)-pyrimidinone 5'-phosphate reductase: KRP56_01265.
Step 3: 2,5-Diamino-6-(5-phospho-D-ribitylamino)pyrimidin-4(3H)-one => 5-Amino-6-(5'-phospho-D-ribitylamino)uracil. Reaction R09377. No gene is listed for this step.
Step 4: 5-Amino-6-(5'-phospho-D-ribitylamino)uracil => 5-Amino-6-(1-D-ribitylamino)uracil. Reaction R07280. No gene is listed for this step.
Step 5: New starting compound: D-Ribulose 5-phosphate => L-3,4-Dihydroxybutan-2-one 4-phosphate. D-Ribulose 5-phosphate <=> L-3,4-Dihydroxybutan-2-one 4-phosphate + Formate (R07281, EC 4.1.99.12). Catalysed by 3,4-dihydroxy 2-butanone 4-phosphate synthase: ribB (KRP56_03310).
Step 6: 5-Amino-6-(1-D-ribitylamino)uracil + L-3,4-Dihydroxybutan-2-one 4-phosphate => 6,7-Dimethyl-8-(D-ribityl)lumazine. 5-Amino-6-(1-D-ribitylamino)uracil + L-3,4-Dihydroxybutan-2-one 4-phosphate <=> 6,7-Dimethyl-8-(D-ribityl)lumazine + 2 H2O + Orthophosphate (R04457, EC 2.5.1.78). Catalysed by 6,7-dimethyl-8-ribityllumazine synthase: ribH (KRP56_03295).
Step 7: 6,7-Dimethyl-8-(D-ribityl)lumazine => Riboflavin. 2 6,7-Dimethyl-8-(D-ribityl)lumazine <=> Riboflavin + 5-Amino-6-(1-D-ribitylamino)uracil (R00066, EC 2.5.1.9). Catalysed by riboflavin synthase: ribC (KRP56_03300).
Step 8: Riboflavin => FMN. Reaction R00549. No gene is listed for this step.
Step 9: FMN => FAD. Reaction R00161. No gene is listed for this step.

Coenzyme A biosynthesis, archaea, 2-oxoisovalerate => 4-phosphopantoate => CoA (module M00914, partly present):
Step 1: 3-Methyl-2-oxobutanoic acid => 2-Dehydropantoate. Reaction R01226. No gene is listed for this step.
Step 2: 2-Dehydropantoate => (R)-Pantoate. Reaction R02472. No gene is listed for this step.
Step 3: (R)-Pantoate => (R)-4-Phosphopantoate. ATP + (R)-Pantoate <=> ADP + (R)-4-Phosphopantoate (R09378, EC 2.7.1.169). Catalysed by pantoate kinase: KRP56_00810.
Step 4: (R)-4-Phosphopantoate => D-4'-Phosphopantothenate. ATP + (R)-4-Phosphopantoate + beta-Alanine <=> AMP + Diphosphate + D-4'-Phosphopantothenate (R09379, EC 6.3.2.36). Catalysed by 4-phosphopantoate---beta-alanine ligase: KRP56_00550.
Step 5: D-4'-Phosphopantothenate => (R)-4'-Phosphopantothenoyl-L-cysteine. CTP + D-4'-Phosphopantothenate + L-Cysteine <=> CMP + Diphosphate + (R)-4'-Phosphopantothenoyl-L-cysteine (R04231, EC 6.3.2.5). Catalysed by phosphopantothenoylcysteine decarboxylase / phosphopantothenate---cysteine ligase: coaBC (KRP56_00805).
Step 6: (R)-4'-Phosphopantothenoyl-L-cysteine => Pantetheine 4'-phosphate. (R)-4'-Phosphopantothenoyl-L-cysteine <=> Pantetheine 4'-phosphate + CO2 (R03269, EC 4.1.1.36). Catalysed by phosphopantothenoylcysteine decarboxylase / phosphopantothenate---cysteine ligase: coaBC.
Step 7: Pantetheine 4'-phosphate => Dephospho-CoA. ATP + Pantetheine 4'-phosphate <=> Diphosphate + Dephospho-CoA (R03035, EC 2.7.7.3). Catalysed by pantetheine-phosphate adenylyltransferase: yjjX (KRP56_04220).
Step 8: Dephospho-CoA => CoA. GTP + Dephospho-CoA <=> GDP + CoA (R12608, EC 2.7.1.237). Catalysed by GTP-dependent dephospho-CoA kinase: KRP56_05870.

Further reactions:
- 1,4-Dihydroxy-2-naphthoate + all-trans-Polyprenyl diphosphate => Demethylmenaquinol. all-trans-Polyprenyl diphosphate + 1,4-Dihydroxy-2-naphthoate <=> Demethylmenaquinol + Diphosphate + CO2 (R10757, EC 2.5.1.74). Catalysed by 1,4-dihydroxy-2-naphthoate polyprenyltransferase: KRP56_05375, menA (KRP56_05700).
- Demethylmenaquinol => Menaquinol. Demethylmenaquinol + S-Adenosyl-L-methionine <=> Menaquinol + S-Adenosyl-L-homocysteine (R09736, EC 2.1.1.163). Catalysed by demethylmenaquinone methyltransferase / 2-methoxy-6-polyprenyl-1,4-benzoquinol methylase: KRP56_05695.
- 4-Hydroxy-3-polyprenylbenzoate => 2-Polyprenylphenol. 2-Polyprenylphenol + CO2 <=> 4-Hydroxy-3-polyprenylbenzoate (R04985, EC 4.1.1.98). Catalysed by flavin prenyltransferase: KRP56_04520.
- 2-Methoxy-6-all-trans-polyprenyl-1,4-benzoquinol => 5-Methoxy-2-methyl-3-(all-trans-polyprenyl)benzene-1,4-diol. S-Adenosyl-L-methionine + 2-Methoxy-6-all-trans-polyprenyl-1,4-benzoquinol <=> S-Adenosyl-L-homocysteine + 5-Methoxy-2-methyl-3-(all-trans-polyprenyl)benzene-1,4-diol (R09737, EC 2.1.1.201). Catalysed by demethylmenaquinone methyltransferase / 2-methoxy-6-polyprenyl-1,4-benzoquinol methylase: KRP56_05695.
- D-Mannose 1-phosphate => GDP-mannose. GTP + D-Mannose 1-phosphate <=> Diphosphate + GDP-mannose (R00885, EC 2.7.7.13). Catalysed by mannose-1-phosphate guanylyltransferase: KRP56_00620.
- 6-(Hydroxymethyl)-7,8-dihydropterin => Dihydropteroate. 6-(Hydroxymethyl)-7,8-dihydropterin + 4-Aminobenzoate <=> Dihydropteroate + H2O (R03066, EC 2.5.1.15). Catalysed by dihydropteroate synthase: folP (KRP56_07220).
- 6-Hydroxymethyl-7,8-dihydropterin diphosphate => Dihydropteroate. 6-Hydroxymethyl-7,8-dihydropterin diphosphate + 4-Aminobenzoate <=> Diphosphate + Dihydropteroate (R03067, EC 2.5.1.15). Catalysed by dihydropteroate synthase: folP.
- Dihydropteroate => Dihydrofolate. ATP + Dihydropteroate + L-Glutamate <=> ADP + Orthophosphate + Dihydrofolate (R02237, EC 6.3.2.12, 6.3.2.17). Catalysed by dihydrofolate synthase / folylpolyglutamate synthase: KRP56_05750.
- L-Tyrosine => Tyramine. L-Tyrosine <=> Tyramine + CO2 (R00736, EC 4.1.1.25). Catalysed by tyrosine decarboxylase / aspartate 1-decarboxylase: mfnA (KRP56_00750).
- Tyramine => gamma-Glutamyltyramine. ATP + Tyramine + L-Glutamate <=> ADP + Orthophosphate + gamma-Glutamyltyramine (R10902, EC 6.3.4.24). Catalysed by tyramine---L-glutamate ligase: KRP56_00755.
- L-Valine <=> 3-Methyl-2-oxobutanoic acid. L-Valine + 2-Oxoglutarate <=> 3-Methyl-2-oxobutanoic acid + L-Glutamate (R01214, EC 2.6.1.42). Catalysed by branched-chain amino acid aminotransferase: KRP56_00650.
- L-Aspartate => beta-Alanine. L-Aspartate <=> beta-Alanine + CO2 (R00489, EC 4.1.1.11). Catalysed by aspartate 1-decarboxylase: KRP56_06160, KRP56_06225; tyrosine decarboxylase / aspartate 1-decarboxylase: mfnA.
- Nickel-sirohydrochlorin a,c-diamide => 15,17(3)-Seco-F430-17(3)-acid. ATP + Nickel-sirohydrochlorin a,c-diamide + 3 Reduced acceptor + H2O <=> ADP + Orthophosphate + 15,17(3)-Seco-F430-17(3)-acid + 3 Acceptor (R11628, EC 6.3.3.7). Catalysed by Ni-sirohydrochlorin a,c-diamide reductive cyclase subunit CfbD: cfbD (KRP56_02460).
- 15,17(3)-Seco-F430-17(3)-acid => Coenzyme F430. 15,17(3)-Seco-F430-17(3)-acid + ATP <=> Coenzyme F430 + ADP + Orthophosphate (R11629, EC 6.4.1.9). Catalysed by coenzyme F430 synthetase: cfbE (KRP56_02455).
- D-Ribose 5-phosphate + D-Glyceraldehyde 3-phosphate + L-Glutamine => Pyridoxal phosphate. D-Ribose 5-phosphate + D-Glyceraldehyde 3-phosphate + L-Glutamine <=> Pyridoxal phosphate + L-Glutamate + 3 H2O + Orthophosphate (R10089, EC 4.3.3.6). Catalysed by pyridoxal 5'-phosphate synthase pdxS subunit: pdxS (KRP56_05590); pyridoxal 5'-phosphate synthase pdxT subunit: pdxT (KRP56_05585).
- Chorismate => 4-Amino-4-deoxychorismate. Chorismate + L-Glutamine <=> 4-Amino-4-deoxychorismate + L-Glutamate (R01716, EC 2.6.1.85). Catalysed by para-aminobenzoate synthetase component I: KRP56_05295.
- 4-Amino-4-deoxychorismate => 4-Aminobenzoate. 4-Amino-4-deoxychorismate <=> 4-Aminobenzoate + Pyruvate (R05553, EC 4.1.3.38). Catalysed by 4-amino-4-deoxychorismate lyase: KRP56_05290.
- 7,8-Dihydroneopterin 3'-triphosphate => 6-Pyruvoyltetrahydropterin. 7,8-Dihydroneopterin 3'-triphosphate <=> 6-Pyruvoyltetrahydropterin + Triphosphate (R04286, EC 4.2.3.12). Catalysed by 6-pyruvoyltetrahydropterin/6-carboxytetrahydropterin synthase: KRP56_01980.
- 4-Methyl-5-(2-phosphooxyethyl)thiazole + 4-Amino-5-hydroxymethyl-2-methylpyrimidine diphosphate => Thiamin monophosphate. 4-Amino-5-hydroxymethyl-2-methylpyrimidine diphosphate + 4-Methyl-5-(2-phosphooxyethyl)thiazole <=> Diphosphate + Thiamin monophosphate (R03223, EC 2.5.1.3). Catalysed by thiamine-phosphate pyrophosphorylase: thiE, KRP56_05090; hydroxymethylpyrimidine kinase / phosphomethylpyrimidine kinase / thiamine-phosphate diphosphorylase: thiD.
- NAD+ => NADP+. ATP + NAD+ <=> ADP + NADP+ (R00104, EC 2.7.1.23). Catalysed by NAD+ kinase: KRP56_07485.
- 6-Hydroxymethyl-7,8-dihydropterin diphosphate => N-[(7,8-Dihydropterin-6-yl)methyl]-4-(beta-D-ribofuranosyl)aniline 5'-phosphate. 6-Hydroxymethyl-7,8-dihydropterin diphosphate + 4-(beta-D-Ribofuranosyl)aniline 5'-phosphate <=> N-[(7,8-Dihydropterin-6-yl)methyl]-4-(beta-D-ribofuranosyl)aniline 5'-phosphate + Diphosphate (R10339, EC 2.5.1.105). Catalysed by 7,8-dihydropterin-6-yl-methyl-4-(beta-D-ribofuranosyl)aminobenzene 5'-phosphate synthase: KRP56_00265.
- Tetrahydrofolate <=> THF-L-glutamate. ATP + Tetrahydrofolate + L-Glutamate <=> ADP + Orthophosphate + THF-L-glutamate (R00942, EC 6.3.2.17). Catalysed by dihydrofolate synthase / folylpolyglutamate synthase: KRP56_05750.
- 4-Amino-5-hydroxymethyl-2-methylpyrimidine => 4-Amino-2-methyl-5-(phosphooxymethyl)pyrimidine. ATP + 4-Amino-5-hydroxymethyl-2-methylpyrimidine <=> ADP + 4-Amino-2-methyl-5-(phosphooxymethyl)pyrimidine (R03471, EC 2.7.1.49). Catalysed by hydroxymethylpyrimidine kinase / phosphomethylpyrimidine kinase / thiamine-phosphate diphosphorylase: thiD.
- 5-(2-Hydroxyethyl)-4-methylthiazole => 4-Methyl-5-(2-phosphooxyethyl)thiazole. ATP + 5-(2-Hydroxyethyl)-4-methylthiazole <=> ADP + 4-Methyl-5-(2-phosphooxyethyl)thiazole (R04448, EC 2.7.1.50). Catalysed by hydroxyethylthiazole kinase: thiM (KRP56_05095).
- Pyridoxal <=> Pyridoxal phosphate. ATP + Pyridoxal <=> ADP + Pyridoxal phosphate (R00174, EC 2.7.1.35). Catalysed by pyridoxine kinase: KRP56_03880.
- L-Methionine => S-Adenosyl-L-methionine. Orthophosphate + Diphosphate + S-Adenosyl-L-methionine <=> ATP + L-Methionine + H2O (R00177, EC 2.5.1.6). Catalysed by S-adenosylmethionine synthetase: KRP56_05805.
- Nicotinate => Nicotinate D-ribonucleotide. Nicotinate D-ribonucleotide + Diphosphate + ADP + Orthophosphate <=> Nicotinate + 5-Phospho-alpha-D-ribose 1-diphosphate + ATP + H2O + H+ (R01724, EC 6.3.4.21). Catalysed by nicotinate phosphoribosyltransferase: KRP56_04350.
- Cob(I)alamin => Cobamide coenzyme. ATP + Cob(I)alamin <=> Triphosphate + Cobamide coenzyme (R01492, EC 2.5.1.17). Catalysed by cob(I)alamin adenosyltransferase: cobO.
- Pyridoxine <=> Pyridoxine phosphate. ATP + Pyridoxine <=> ADP + Pyridoxine phosphate (R01909, EC 2.7.1.35). Catalysed by pyridoxine kinase: KRP56_03880.
- L-Cysteine => [Enzyme]-S-sulfanylcysteine. [Enzyme]-cysteine + L-Cysteine <=> [Enzyme]-S-sulfanylcysteine + L-Alanine (R07460, EC 2.8.1.7). Catalysed by cysteine desulfurase: nifS (KRP56_05535).
- THF-polyglutamate <=> THF-polyglutamate. ATP + THF-polyglutamate(n) + L-Glutamate <=> ADP + Orthophosphate + THF-polyglutamate(n+1) (R04241, EC 6.3.2.17). Catalysed by dihydrofolate synthase / folylpolyglutamate synthase: KRP56_05750.

Modules complete in this genome:
- Thiamine biosynthesis, prokaryotes, AIR (+ DXP/tyrosine) => TMP/TPP (M00127)
- Adenine ribonucleotide biosynthesis, IMP => ADP,ATP (M00049)
- De novo pyrimidine biosynthesis, glutamine (+ PRPP) => UMP (M00051)
- Pyrimidine ribonucleotide biosynthesis, UMP => UDP/UTP,CDP/CTP (M00052)
- C1-unit interconversion, prokaryotes (M00140)
- 2-Oxocarboxylic acid chain extension, 2-oxoglutarate => 2-oxoadipate => 2-oxopimelate => 2-oxosuberate (M00608)
- Pyridoxal phosphate biosynthesis, R5P + glyceraldehyde-3P + glutamine => pyridoxal-P (M00916)
